A KEGG organism pathway
Organism: Bradyrhizobium sp. C-145 (Prokaryotes > Bacteria > Alphaproteobacteria > Bradyrhizobium)
The steps and any description are KEGG's general ones. This genome's genes are matched to them by orthology.

Genes
- rpoB (LRP30_24410): DNA-directed RNA polymerase subunit beta [K03043; EC 2.7.7.6]
- rpoC (LRP30_24405): DNA-directed RNA polymerase subunit beta' [K03046; EC 2.7.7.6]
- LRP30_24245: DNA-directed RNA polymerase subunit alpha [K03040; EC 2.7.7.6]
- rpoZ (LRP30_22890): DNA-directed RNA polymerase subunit omega [K03060; EC 2.7.7.6]

The pathway described above: RNA polymerase - Bradyrhizobium sp. C-145
KEGG pathway braz03020
Class: Genetic Information Processing > Transcription
